Glutamate metabolism in Parabacteroides sp. 20_3
Subsystem of Bacteroides sp. 20_3 (Tharos-ux/miscoto_tp), a genome-scale metabolic model of Parabacteroides sp. 20_3. It holds 10 reactions and 16 genes.

1. glutamate racemase (GLUR), EC 5.1.1.3
   D-Glutamate ⇌ L-glutamate(1-)  (cytosol)
   Genes: 469591.4.peg.806

2. glutamine synthetase (GLNS), EC 6.3.1.2
   L-glutamate(1-) + ATP + Ammonium → H+ + phosphate + ADP + L-glutamine  (cytosol)
   Genes: 469591.4.peg.1261 or 469591.4.peg.2829 or 469591.4.peg.4040 or 469591.4.peg.861

3. glutaminase (GLUN), EC 3.5.1.2
   H2O + L-glutamine → L-glutamate(1-) + Ammonium  (cytosol)
   Genes: 469591.4.peg.2976

4. Glutamate Decarboxylase (GLUDC), EC 4.1.1.15
   H+ + L-glutamate(1-) → CO2 + 4-Aminobutanoate  (cytosol)
   Genes: 0000000.0.peg.2975

5. glutamate dehydrogenase (NAD) (GLUDxi), EC 1.4.1.4
   H2O + L-glutamate(1-) + NAD+ → H+ + 2-Oxoglutarate + NADH + Ammonium  (cytosol)
   Genes: 469591.4.peg.904 or 469591.4.peg.909

6. glutamate dehydrogenase (NADP) (GLUDy), EC 1.4.1.4
   NADP+ + H2O + L-glutamate(1-) ⇌ H+ + NADPH + 2-Oxoglutarate + Ammonium  (cytosol)
   Genes: 469591.4.peg.904 or 469591.4.peg.909

7. L-Glutamate:NADP+ oxidoreductase (transaminating) (GLUOX), EC 1.4.1.13
   NADP+ + 2 L-glutamate(1-) ⇌ H+ + NADPH + 2-Oxoglutarate + L-glutamine  (cytosol)
   Genes: 0000000.0.peg.1266 and 0000000.0.peg.1267 and 0000000.0.peg.787

8. glutamate synthase (NADPH) (GLUSy), EC 1.4.1.13
   H+ + NADPH + 2-Oxoglutarate + L-glutamine → NADP+ + 2 L-glutamate(1-)  (cytosol)
   Genes: (469591.4.peg.1266 or 469591.4.peg.787) and 469591.4.peg.1267

9. 1-pyrroline-5-carboxylate dehydrogenase (P5CD), EC 1.5.1.12
   2 H2O + NAD+ + 1-Pyrroline-5-carboxylate → H+ + L-glutamate(1-) + NADH  (cytosol)
   Genes: 0000000.0.peg.4365

10. 1-pyrroline-5-carboxylate dehydrogenase (PUTA3), EC 1.5.1.12
   H2O + NAD+ + L-Glutamate 5-semialdehyde → 2 H+ + L-glutamate(1-) + NADH  (cytosol)
   Genes: 0000000.0.peg.4365